Nucleotide excision repair - Rhodococcus sp. M8
KEGG pathway rhmm03420
Organism: Rhodococcus sp. M8 (Prokaryotes > Bacteria > Actinomycetota > Rhodococcus)
Derived from the reference map by orthology, which does not show that the pathway is active here.
Only part of this genome's gene assignments is listed here.
Class: Genetic Information Processing > Replication and repair

[Genes]
ligA (ISO16_06175): DNA ligase (NAD+) [K01972; EC 6.5.1.2]
polA (ISO16_04360): DNA polymerase I [K02335; EC 2.7.7.7]
uvrB (ISO16_04275): excinuclease ABC subunit B [K03702]
